AGORA2 Salmonella enterica subsp enterica serovar Agona str 34 H 09, a genome-scale metabolic model of Salmonella enterica subsp enterica serovar Agona str 34 H 09: subsystems with one or two reactions

Toluene degradation
1. (3S)-3-Hydroxyacyl-CoA:NAD+ oxidoreductase (3HACOAOR)
   (Hydroxymethylphenyl)succinyl-CoA + NAD+ <=> Benzoylsuccinyl-CoA + H+ + NADH  (cytosol)
   Genes: SA34_RS23800 or SA34_RS07855
2. 4-Carboxymethyl-4-methylbut-2-en-1,4-olide methylmutase (CMMBMM)
   4-Methylmuconolactone <=> 3-Methylmuconolactone  (cytosol)
   Genes: WP_000098736.1

Carbon fixation pathways in prokaryotes
1. 3-Hydroxypropionyl-CoA hydro-lyase (3HPCOAHL)
   3-hydroxypropanoyl-CoA(4-) <=> H2O + acryloyl-CoA(4-)  (cytosol)
   Genes: (SA34_RS23800 or SA34_RS07855) or (SA34_RS17670 or WP_001069128.1)

alpha-Linolenic acid metabolism
1. 8-[(1R,2R)-3-oxo-2-{(Z)-pent-2-enyl}cyclopentyl]octanoate:NADP+ 4-oxidoreductase (3OPCPOOR)
   8-[(1R,2R)-3-Oxo-2-{(Z)-pent-2-enyl}cyclopentyl]octanoate + NADP+ <=> 9(S),13(S)-12-Oxo-PDA + H+ + NADPH  (cytosol)
   Genes: WP_000814346.1

Glycine, serine and threonine metabolism
1. 2-Aminobut-2-enoate aminohydrolase (spontaneous) (ABAH)
   2-Aminobut-2-enoate + H2O <=> 2-Oxobutanoate + Ammonium  (cytosol)
   Genes: SA34_RS17355

Phosphonate and phosphinate metabolism
1. 2 aminoethylphosphonate pyruvate transaminase (AEPPT), EC 2.6.1.37
   (2-Aminoethyl)phosphonate + Pyruvate => L-alanine + Phosphonoacetaldehyde  (cytosol)
   Genes: SA34_RS08925

Atrazine degradation
1. biuret amidohydrolase (BUAMDH)
   Biuret + H2O <=> Allophanate + Ammonium  (cytosol)
   Genes: SA34_RS28165 or WP_000114987.1
2. Biuret amidohydrolase (BURTADH)
   Biuret + H2O + H+ <=> CO2 + Ammonium + Urea  (cytosol)
   Genes: WP_000114987.1 or SA34_RS28165

Transport, extracellular
1. Benzamide diffusion extracellular to periplasm (BZAMtex)
   Benzamide [extracellular space] <=> Benzamide [periplasm]

Benzoate degradation
1. 1,2-dihydrodihydroxybenzoate dehydrogenase (BZDIOLDH), EC 1.3.1.25
   cis-1,2-dihydroxycyclohexa-3,5-diene-1-carboxylate + NAD+ => Catechol + CO2 + H+ + NADH  (cytosol)
   Genes: WP_001112174.1
2. 4-Carboxy-2-hydroxymuconate semialdehyde Hydrolase (CHMSAH)
   4-Carboxy-2-hydroxymuconate semialdehyde + H2O <=> 4-Carboxy-2-oxo-4-pentenoate + Formate + H+  (cytosol)
   Genes: WP_001098923.1 or SA34_RS21360

C5-branched dibasic acid metabolism
1. (3S)-citryl-CoA oxaloacetate-lyase (acetyl-CoA-forming) (CCOAOAAL)
   (3S)-Citryl-CoA <=> Acetyl-CoA + H+ + Oxaloacetate  (cytosol)
   Genes: WP_000478653.1 or SA34_RS20705

Oxidative phosphorylation
1. Cytochrome c peroxidase (CCP), EC 1.11.1.5
   2 Ferrocytochrome C + Hydrogen peroxide + 2 H+ => 2 Ferricytochrome c + 2 H2O  (cytosol)
   Genes: WP_000724476.1
2. Inorganic Diphosphatase (PPA), EC 3.6.1.1
   H2O + Diphosphate => H+ + 2 phosphate  (cytosol)
   Genes: (WP_000055079.1 or SA34_RS27225) or WP_001231950.1

Biosynthesis of siderophore group nonribosomal peptides
1. isochorismatase (ICHORT), EC 3.3.2.1
   H2O + Isochorismate => 2,3-Dihydro-2,3-dihydroxybenzoate + Pyruvate  (cytosol)
   Genes: SA34_RS09685 or WP_001007164.1
2. 2,3-dihydro-2,3-dihydroxybenzoate dehydrogenase (DHBD), EC 1.3.1.28
   2,3-Dihydro-2,3-dihydroxybenzoate + NAD+ <=> 2,3-Dihydroxybenzoate + H+ + NADH  (cytosol)
   Genes: SA34_RS09690

Nicotine degradation
1. 2,6-dihydroxypseudooxynicotine hydrolase (DHPONHL)
   2,6-Dihydroxypseudooxynicotine + H2O <=> 2,6-Dihydroxypyridine + 4-Methylaminobutyrate + H+  (cytosol)
   Genes: SA34_RS21360 or WP_001098923.1
2. 2,3-Dimethylmalate pyruvate-lyase (DMMPL)
   2,3-Dimethylmalate <=> Propionate + Pyruvate  (cytosol)
   Genes: WP_000640013.1

tRNA Charging
1. glutamyl-tRNA reductase (GLUTRR), EC 1.2.1.70
   L-Glutamyl-tRNA(Glu) + H+ + NADPH => L-Glutamate 1-semialdehyde + NADP+ + tRNA (Glu)  (cytosol)
   Genes: SA34_RS18150 or WP_000173208.1
2. Glutamyl-tRNA synthetase (GLUTRS), EC 6.1.1.17
   ATP + L-glutamate + tRNA (Glu) => AMP + L-Glutamyl-tRNA(Glu) + Diphosphate  (cytosol)
   Genes: SA34_RS07980

Inorganic ion metabolism
1. Hg:NADP+ oxidoreductase (HGOR)
   Mercury + NADP+ <=> H+ + Hg2+ + NADPH  (cytosol)
   Genes: SA34_RS21485

Xylene degradation
1. 2-Hydroxy-6-oxo-7-methylocta-2,4-dienoate acylhydrolase (HMODAH)
   2-Hydroxy-6-oxo-7-methylocta-2,4-dienoate + H2O <=> H+ + Isobutyrate, 2-Methylpropanoate + 2-Oxopent-4-enoate  (cytosol)
   Genes: SA34_RS21360 or WP_001098923.1
2. 2-hydroxymuconic semi-aldehyde (m-xylene) (HMSALD)
   Acetate + H+ + 2-Oxopent-4-enoate <=> 2-Hydroxy-6-oxo-hept-2,4-dienoate + H2O  (cytosol)
   Genes: WP_001098923.1 or SA34_RS21360

Arachidonic acid metabolism
1. Glutathione Peroxidase (HMR_0960), EC 1.11.1.9
   5(S)-HPETE(1-) + 2 Reduced glutathione => 5(S)-HETE + Oxidized glutathione + H2O  (cytosol)
   Genes: SA34_RS13145 or WP_001181566.1

Histone phosphorylation
1. [Protein]-L-serine epimerase (LSERE)
   Protein serine <=> [Protein]-D-serine  (cytosol)
   Genes: WP_000201803.1 or SA34_RS22885
2. ATP:protein-L-histidine N(pi)-phosphotransferase (PHPT)
   ATP + Protein histidine => ADP + H+ + Protein N-pros-phosphohistidine  (cytosol)
   Genes: SA34_RS25350 or SA34_RS07610 or WP_000095689.1

Limonene and pinene degradation
1. cis-2-Methyl-5-isopropylhexa-2,5-dienal dehydrogenase (MIPHDDH)
   cis-2-Methyl-5-isopropylhexa-2,5-dienal + H2O + NAD+ <=> cis-2-Methyl-5-isopropylhexa-2,5-dienoic acid + 2 H+ + NADH  (cytosol)
   Genes: SA34_RS15140 or WP_001289141.1 or WP_000799940.1
2. trans-2-Methyl-5-isopropylhexa-2,5-dienal dehydrogenase (TMIPHDH)
   H2O + NAD+ + trans-2-Methyl-5-isopropylhexa-2,5-dienal <=> 2 H+ + NADH + trans-2-Methyl-5-isopropylhexa-2,5-dienoic acid  (cytosol)
   Genes: SA34_RS15140 or WP_000799940.1 or WP_001289141.1

Naphthalene degradation
1. Spore photoproduct lyase (EC 4.1.99.-) (NP2MSUCCS)
   2-Methylnaphthalene + Fumarate => Naphthyl-2-methyl-succinic acid  (cytosol)
   Genes: WP_001076978.1
2. Acetyl-CoA:acetoacetyl-CoA transferase, alpha subunit (EC 2.8.3.8) (SNCOAT), EC 2.8.3.-
   Naphthyl-2-methyl-succinic acid + Succinyl-CoA <=> Naphthyl-2-methyl-succinyl-CoA + Succinate  (cytosol)
   Genes: SA34_RS13065 and SA34_RS13065

D-Arginine and D-ornithine metabolism
1. Ornithine racemase (ORNR)
   Ornithine <=> D-ornithinium(1+)  (cytosol)
   Genes: SA34_RS07855 or SA34_RS23800

Oxalate metabolism
1. Oxalate:CoA ligase (AMP-forming) (OXACOAL), EC 6.2.1.8
   ATP + CoA + H+ + oxalate(2-) <=> AMP + oxalyl-CoA + Diphosphate  (cytosol)
   Genes: WP_000153653.1 or SA34_RS21390

Cyanoamino acid metabolism
1. (Z)-phenylacetaldehyde-oxime hydro-lyase (PACALDOHL)
   (Z)-Phenylacetaldehyde oxime <=> Benzyl cyanide + H2O  (cytosol)
   Genes: SA34_RS22670 or WP_000197892.1 or SA34_RS18025

Aminophosphonate metabolism
1. phosphonoacetaldehyde hydrolase (PACTH), EC 3.11.1.1
   H2O + Phosphonoacetaldehyde => Acetaldehyde + phosphate  (cytosol)
   Genes: WP_001079739.1 or SA34_RS08930

CoA catabolism
1. (R)-Pantetheine Amidohydrolase (PNTEH), EC 3.5.1.92
   H2O + pantetheine => cysteaminium + (R)-Pantothenate  (cytosol)
   Genes: SA34_RS20175 or WP_000368450.1
2. ATP:Pantothenate 4-Phosphotransferase (r0679), EC 2.7.1.33
   N-[(R)-pantothenoyl]-L-cysteinate + ATP <=> N-((R)-4-Phosphopantothenoyl)-L-cysteine + ADP + H+  (cytosol)
   Genes: SA34_RS22870

Lipoate metabolism
1. RE1944 (RE1944C), EC 2.3.1.65
   ATP + Lipoate <=> lipoyl-AMP(1-) + Diphosphate  (cytosol)
   Genes: SA34_RS25740 or SA34_RS25745

Phosphatidylinositol phosphate metabolism
1. RE3270C
   H2O + 1-phosphatidyl-1D-myo-inositol 3-phosphate(3-) <=> 1-phosphatidyl-1D-myo-inositol(1-) + phosphate  (cytosol)
   Genes: WP_000106854.1

Carbon fixation in photosynthetic organisms
1. Sedoheptulose 1,7-bisphosphate 1-phosphohydrolase (S17BPH)
   H2O + Sedoheptulose 1,7-bisphosphate => phosphate + Sedoheptulose 7-phosphate  (cytosol)
   Genes: SA34_RS21590

Isoquinoline alkaloid biosynthesis
1. S-Adenosyl-L-methionine:unsaturated-phospholipid methyltransferase (SALMMT)
   S-Adenosyl-L-methionine + Phospholipid olefinic fatty acid <=> S-Adenosyl-L-homocysteine + H+ + Phospholipid methylene fatty acid  (cytosol)
   Genes: SA34_RS23860

Bile acid synthesis
1. Alcohol Dehydrogenase Bile Acid Biosynthesis (r0739)
   NAD+ + 5beta-cholestane-3alpha,7alpha,26-triol <=> H+ + NADH + 3alpha,7alpha-dihydroxy-5beta-cholestan-26-al  (cytosol)
   Genes: SA34_RS27575 or SA34_RS18275 or WP_000864936.1 or WP_000152567.1 or SA34_RS19190